Exchange and demand reactions in Arabidopsis thaliana
Subsystem of Arnold2014_fum2_Cntl_Loopless_100140 (HAHerrmann/FluxSamplingCol0Fum2), a genome-scale metabolic model of Arabidopsis thaliana. It holds 3 reactions.

Boundary reactions, cytosol, leaves the system: Malate.

Boundary reactions, cytosol, closed by default: Fumarate.

Boundary reactions, chloroplast, leaves the system: Starch, X+1 glucose units.